coenzyme A biosynthesis III (archaea) in an organism or community that the file does not name
Subsystem of MAG9 (Sahak212/metabolic_models), a genome-scale metabolic model of an organism or community that the file does not name. It holds 4 reactions and 2 genes.

reaction | equation | compartment | EC | gene rule | PMID
(R)-4'-Phosphopantothenate:L-cysteine ligase | CTP + L-Cysteine + 4-phosphopantothenate -> PPi + 2 H+ + CMP + (R)-4'-Phosphopantothenoyl-L-cysteine | cytosol | 6.3.2.5 | contig_201_pilon_pilon_541342_542532 | -
N-[(R)-4'-Phosphopantothenoyl]-L-cysteine carboxy-lyase | H+ + (R)-4'-Phosphopantothenoyl-L-cysteine -> CO2 + Phosphopantetheine | cytosol | 4.1.1.36 | contig_201_pilon_pilon_541342_542532 | -
ATP:pantetheine-4'-phosphate adenylyltransferase | ATP + Phosphopantetheine <-> PPi + Dephospho-CoA | cytosol | 2.7.7.3 | contig_201_pilon_pilon_568654_569130 | -
(R)-4'-Phosphopantothenate:L-cysteine ligase | ATP + L-Cysteine + 4-phosphopantothenate -> PPi + 2 H+ + AMP + (R)-4'-Phosphopantothenoyl-L-cysteine | cytosol | 6.3.2.5 | contig_201_pilon_pilon_541342_542532 | -